One subsystem of AGORA2 Salmonella enterica subsp enterica serovar Heidelberg str CFSAN00328, a genome-scale metabolic model of Salmonella enterica subsp enterica serovar Heidelberg str CFSAN00328, version 2.01: 10 reactions and 10 genes.

1. (S)-3-Hydroxybutanoyl-coa[c] 3-epimerase, EC 5.1.2.3
   (S)-3-hydroxybutanoyl-CoA(4-) <-> (R)-3-hydroxybutanoyl-CoA(4-)  (cytosol)
   Genes: CFSAN00328_RS39150 or CFSAN00328_RS30300

2. (R)-3-Hydroxybutanoate:NAD+ oxidoreductase, EC 1.1.1.30
   (R)-3-hydroxybutyrate + NAD+ <-> Acetoacetate + H+ + NADH  (cytosol)
   Genes: CFSAN00328_RS32550

3. Acetyl-CoA:acetoacetyl-CoA transferase, reversible, EC 2.8.3.8
   Acetoacetyl-CoA + Acetate <-> Acetoacetate + Acetyl-CoA  (cytosol)
   Genes: CFSAN00328_RS44620 and CFSAN00328_RS44620

4. acetyl-CoA: 4-hydroxybutanoate CoA transferase, EC 2.8.3.-
   4-Hydroxybutanoate + Acetyl-CoA <-> 4-Hydroxybutyryl-CoA + Acetate  (cytosol)
   Genes: CFSAN00328_RS29055

5. Acetyl-CoA:butyrate-CoA transferase, reversible, EC 2.8.3.8
   Acetate + Butanoyl-CoA <-> Acetyl-CoA + Butyrate  (cytosol)
   Genes: CFSAN00328_RS44620 and CFSAN00328_RS44620

6. glutaryl-CoA dehydrogenase, EC 1.3.8.6
   FAD + glutaryl-CoA(5-) + H+ -> crotonoyl-CoA(4-) + CO2 + FADH2  (cytosol)

7. acyl-CoA dehydrogenase (butanoyl-CoA), EC 1.3.8.1
   crotonoyl-CoA(4-) + H+ + NADH <-> Butanoyl-CoA + NAD+  (cytosol)
   Genes: CFSAN00328_RS34050

8. Hydroxymethylglutaryl-CoA lyase, EC 4.1.3.4
   Hydroxymethylglutaryl-CoA -> Acetoacetate + Acetyl-CoA  (cytosol)
   Genes: CFSAN00328_RS29065

9. succinate-semialdehyde dehydrogenase (NAD), reversible, EC 1.2.1.16, 1.2.1.24
   H2O + NAD+ + Succinic semialdehyde <-> 2 H+ + NADH + Succinate  (cytosol)
   Genes: CFSAN00328_RS32070 or CFSAN00328_RS45440

10. succinate-semialdehyde dehydrogenase (NADP), reversible, EC 1.2.1.16
   H2O + NADP+ + Succinic semialdehyde <-> 2 H+ + NADPH + Succinate  (cytosol)
   Genes: CFSAN00328_RS37835

Genes: CFSAN00328_RS39150, CFSAN00328_RS30300, CFSAN00328_RS44620, CFSAN00328_RS29055, CFSAN00328_RS34050, CFSAN00328_RS32550, CFSAN00328_RS29065, CFSAN00328_RS32070, CFSAN00328_RS45440, CFSAN00328_RS37835

Subsystem: Butanoate metabolism